One subsystem of GCA_900200035.1 (dienerlab/2026_strain_course), a genome-scale metabolic model of an organism or community that the file does not name: 4 reactions and 5 genes.

- Fe2+ + Protoporphyrin ⇌ 2 H+ + Heme in the cytosol. protoheme ferro-lyase (protoporphyrin-forming) (EC 4.98.1.1), encoded by FZTC01000015_1_290 or FZTC01000017_1_141 or FZTC01000022_1_302.
- 4 H+ + UroporphyrinogenIII → 4 CO2 + CoproporphyrinogenIII in the cytosol. Uroporphyrinogen-III carboxy-lyase (EC 4.1.1.37), encoded by FZTC01000008_1_25. KEGG R03197; MetaNetX MNXR105140.
- 2 S-Adenosyl-L-methionine + CoproporphyrinogenIII → 2 CO2 + 2 L-Methionine + ProtoporphyrinogenIX + 2 5'-Deoxyadenosine in the cytosol. coproporphyrinogen-III:S-adenosyl-L-methionine oxidoreductase(decarboxylating) (EC 1.3.98.3), encoded by FZTC01000004_1_10. KEGG R06895; MetaNetX MNXR96881.
- 4 H+ + UroporphyrinogenI → 4 CO2 + CoproporphyrinogenI in the cytosol. Uroporphyrinogen I carboxy-lyase (EC 4.1.1.37), encoded by FZTC01000008_1_25. KEGG R04972; MetaNetX MNXR105141.

Subsystem: heme b biosynthesis II (oxygen-independent)